One subsystem of Path2Models BMID000000140542, a genome-scale metabolic model of Bacillus atrophaeus (strain 1942): 1 reaction and 1 gene.
The model assigns no subsystems; reactions are grouped by the KEGG pathway of their KEGG reaction, so a group may be only a fragment of its pathway. Arrows are two-way because the pipeline did not curate directions.

1. sedoheptulose-7-phosphate:D-glyceraldehyde-3-phosphate glycolaldehydetransferase, EC 2.2.1.-, 2.2.1.1
   sedoheptulose 7-phosphate(2-) + 1-deoxy-1-imino-D-erythrose 4-phosphate <=> 3-amino-3-deoxy-D-fructose 6-phosphate + D-ribose 5-phosphate  (intracellular)
   Genes: BATR1942_06975

Subsystem: Biosynthesis of ansamycins